Cysteine and methionine metabolism in Lacticaseibacillus rhamnosus
Subsystem of Lactobacillus rhamnosus strain Lr073 (Tjmoutinho/Lactobacillus), a genome-scale metabolic model of Lacticaseibacillus rhamnosus. It holds 9 reactions and 15 genes.
The model file names no subsystems; reactions are grouped by the subsystem or pathway that their identifiers have in BiGG, VMH, KEGG or MetaCyc, so a group may be only a fragment of its pathway.

1. Methylthioadenosine methylthioribohydrolase, EC 3.2.2.16, 3.2.2.9
   H2O + 5-Methylthioadenosine <-> Adenine + 5-Methylthio-D-ribose  (cytosol)
   Genes: 47715__SBML_DOT[SBML_DOT__peg_._3350 and 47715__SBML_DOT[SBML_DOT__peg_._3350

2. S-Adenosyl-L-homocysteine homocysteinylribohydrolase, EC 3.2.2.9
   H2O + S-Adenosyl-homocysteine <-> Adenine + S-Ribosylhomocysteine  (cytosol)
   Genes: 47715__SBML_DOT[SBML_DOT__peg_._3350 and 47715__SBML_DOT[SBML_DOT__peg_._3350

3. 5-Methyltetrahydropteroyltri-L-glutamate:L-homocysteine S-methyltransferase, EC 2.1.1.14
   Homocysteine + 5-Methyltetrahydropteroyltri-L-glutamate <-> L-Methionine + Tetrahydropteroyltri-L-glutamate  (cytosol)
   Genes: 47715__SBML_DOT[SBML_DOT__peg_._742 or 47715__SBML_DOT[SBML_DOT__peg_._743

4. ATP:L-methionine S-adenosyltransferase, EC 2.5.1.6
   H2O + ATP + L-Methionine -> Phosphate + PPi + S-Adenosyl-L-methionine + H+  (cytosol)
   Genes: 47715__SBML_DOT[SBML_DOT__peg_._2999

5. 2-keto-4-methylthiobutyrate transamination, EC 2.6.1.5, 2.6.1.57
   L-Glutamate + 4-methylthio 2-oxobutyrate <-> 2-Oxoglutarate + L-Methionine  (cytosol)
   Genes: 47715__SBML_DOT[SBML_DOT__peg_._3057

6. 3-Mercaptolactate:NAD+ oxidoreductase, EC 1.1.1.27
   NAD + 3-Mercaptolactate <-> NADH + H+ + Mercaptopyruvate  (cytosol)
   Genes: 47715__SBML_DOT[SBML_DOT__peg_._3126 or 47715__SBML_DOT[SBML_DOT__peg_._3236 or 47715__SBML_DOT[SBML_DOT__peg_._3384 or 47715__SBML_DOT[SBML_DOT__peg_._902

7. Succinyl-CoA:L-homoserine O-succinyltransferase, EC 2.3.1.46
   Succinyl-CoA + L-Homoserine -> CoA + O-Succinyl-L-homoserine  (cytosol)
   Genes: 47715__SBML_DOT[SBML_DOT__peg_._2848

8. O3-acetyl-L-serine:hydrogen-sulfide 2-amino-2-carboxyethyltransferase, EC 2.5.1.47, 2.5.1.65
   H2S + O-Acetyl-L-serine -> Acetate + L-Cysteine  (cytosol)
   Genes: 47715__SBML_DOT[SBML_DOT__peg_._2849

9. L-Cysteine hydrogen-sulfide-lyase (deaminating; pyruvate-forming), EC 4.1.99.1, 4.4.1.1, 4.4.1.28
   H2O + L-Cysteine -> NH3 + Pyruvate + H+ + H2S  (cytosol)
   Genes: (47715__SBML_DOT[SBML_DOT__peg_._2484 or 47715__SBML_DOT[SBML_DOT__peg_._2852) or (47715__SBML_DOT[SBML_DOT__peg_._1385 or 47715__SBML_DOT[SBML_DOT__peg_._905)